# Carbon metabolism - Paenibacillus tundrae
KEGG pathway ptun01200
Organism: Paenibacillus tundrae (Prokaryotes > Bacteria > Bacilli > Paenibacillus)
Projected from a reference pathway through KEGG orthologs, so not all of it need apply to this organism.
Only part of this genome's gene assignments is listed here.
Class: Pathway map

Carbon metabolism is the most basic aspect of life. This map presents an overall view of central carbon metabolism, where the number of carbons is shown for each compound denoted by a circle, excluding a cofactor (CoA, CoM, THF, or THMPT) that is replaced by an asterisk. The map contains carbon utilization pathways of glycolysis (map00010), pentose phosphate pathway (map00030), and citrate cycle (map00020), and six known carbon fixation pathways (map00710 and map00720) as well as some pathways of methane metabolism (map00680). The six carbon fixation pathways are: (1) reductive pentose phosphate cycle (Calvin cycle) in plants and cyanobacteria that perform oxygenic photosynthesis, (2) reductive citrate cycle in photosynthetic green sulfur bacteria and some chemolithoautotrophs, (3) 3-hydroxypropionate bi-cycle in photosynthetic green nonsulfur bacteria, two variants of 4-hydroxybutyrate pathways in Crenarchaeota called (4) hydroxypropionate-hydroxybutyrate cycle and (5) dicarboxylate-hydroxybutyrate cycle, and (6) reductive acetyl-CoA pathway in methanogenic bacteria.

Glycolysis (Embden-Meyerhof pathway), glucose => pyruvate (module M00001, complete in this genome):
(1) alpha-D-Glucose => alpha-D-Glucose 6-phosphate. Reaction R01786 or R02189 or R09085.
(2) alpha-D-Glucose 6-phosphate <=> D-Fructose 6-phosphate. Reaction R13199.
(3) D-Fructose 6-phosphate => D-Fructose 1,6-bisphosphate. ATP + D-Fructose 6-phosphate <=> ADP + D-Fructose 1,6-bisphosphate (R00756, EC 2.7.1.11). Catalysed by 6-phosphofructokinase 1: pfkA (V6W81_10090).
(4) D-Fructose 1,6-bisphosphate <=> Glycerone phosphate + D-Glyceraldehyde 3-phosphate (R01068, EC 4.1.2.13). Catalysed by fructose-bisphosphate aldolase, class II: fba (V6W81_00605).
(5) Glycerone phosphate <=> D-Glyceraldehyde 3-phosphate. D-Glyceraldehyde 3-phosphate <=> Glycerone phosphate (R01015, EC 5.3.1.1). Catalysed by triosephosphate isomerase (TIM): tpiA (V6W81_00935).
(6) D-Glyceraldehyde 3-phosphate <=> 3-Phospho-D-glyceroyl phosphate. D-Glyceraldehyde 3-phosphate + Orthophosphate + NAD+ <=> 3-Phospho-D-glyceroyl phosphate + NADH + H+ (R01061, EC 1.2.1.12). Catalysed by glyceraldehyde 3-phosphate dehydrogenase (phosphorylating): gap (V6W81_00925).
(7) 3-Phospho-D-glyceroyl phosphate <=> 3-Phospho-D-glycerate. Reaction R01512.
(8) 3-Phospho-D-glycerate <=> 2-Phospho-D-glycerate. 2-Phospho-D-glycerate <=> 3-Phospho-D-glycerate (R01518, EC 5.4.2.12). Catalysed by 2,3-bisphosphoglycerate-independent phosphoglycerate mutase: gpmI (V6W81_00940).
(9) 2-Phospho-D-glycerate <=> Phosphoenolpyruvate. 2-Phospho-D-glycerate <=> Phosphoenolpyruvate + H2O (R00658, EC 4.2.1.11). Catalysed by enolase 1/2/3: eno (V6W81_00945).
(10) Phosphoenolpyruvate => Pyruvate. ATP + Pyruvate <=> ADP + Phosphoenolpyruvate (R00200, EC 2.7.1.40). Catalysed by pyruvate kinase: pyk (V6W81_01495), pyk (V6W81_09600).

Pentose phosphate pathway, oxidative phase, glucose-6P => ribulose-5P (module M00006, complete in this genome):
(1) beta-D-Glucose 6-phosphate => D-Glucono-1,5-lactone 6-phosphate. beta-D-Glucose 6-phosphate + NADP+ <=> D-Glucono-1,5-lactone 6-phosphate + NADPH + H+ (R02736, EC 1.1.1.363, 1.1.1.49). Catalysed by glucose-6-phosphate 1-dehydrogenase: zwf (V6W81_17760), zwf (V6W81_24055), zwf (V6W81_24340). Alternatively: beta-D-Glucose 6-phosphate + NAD+ <=> D-Glucono-1,5-lactone 6-phosphate + NADH + H+ (R10907, EC 1.1.1.363). Catalysed by glucose-6-phosphate 1-dehydrogenase: zwf.
(2) D-Glucono-1,5-lactone 6-phosphate => 6-Phospho-D-gluconate. D-Glucono-1,5-lactone 6-phosphate + H2O <=> 6-Phospho-D-gluconate (R02035, EC 3.1.1.31). Catalysed by 6-phosphogluconolactonase: V6W81_12240.
(3) 6-Phospho-D-gluconate => D-Ribulose 5-phosphate. 6-Phospho-D-gluconate + NADP+ <=> D-Ribulose 5-phosphate + CO2 + NADPH + H+ (R01528, EC 1.1.1.44). Catalysed by 6-phosphogluconate dehydrogenase: gndA (V6W81_17750), gndA (V6W81_19835), gnd (V6W81_24050). Alternatively: 6-Phospho-D-gluconate + NAD+ <=> D-Ribulose 5-phosphate + CO2 + NADH + H+ (R10221, EC 1.1.1.343). Catalysed by 6-phosphogluconate dehydrogenase: gndA, gnd.

Formaldehyde assimilation, ribulose monophosphate pathway (module M00345, complete in this genome):
(1) D-Ribulose 5-phosphate + Formaldehyde <=> D-arabino-Hex-3-ulose 6-phosphate (R05338, EC 4.1.2.43). Catalysed by 3-hexulose-6-phosphate synthase: hxlA (V6W81_12245).
(2) D-arabino-Hex-3-ulose 6-phosphate <=> D-Fructose 6-phosphate (R05339, EC 5.3.1.27). Catalysed by 6-phospho-3-hexuloisomerase: hxlB (V6W81_12250).
(3) D-Fructose 6-phosphate => D-Fructose 1,6-bisphosphate. Reaction R00756 (pfkA), as in step 3 of module M00001.
(4) D-Fructose 1,6-bisphosphate <=> D-Glyceraldehyde 3-phosphate. Reaction R01068 (fba), as in step 4 of module M00001.

Citrate cycle, second carbon oxidation, 2-oxoglutarate => oxaloacetate (module M00011, complete in this genome):
(1) 2-Oxoglutarate + Enzyme N6-(lipoyl)lysine => [Dihydrolipoyllysine-residue succinyltransferase] S-succinyldihydrolipoyllysine. Reaction R00621 then R03316 or R01700.
(2) [Dihydrolipoyllysine-residue succinyltransferase] S-succinyldihydrolipoyllysine => Succinyl-CoA + Enzyme N6-(dihydrolipoyl)lysine. Succinyl-CoA + Enzyme N6-(dihydrolipoyl)lysine <=> CoA + [Dihydrolipoyllysine-residue succinyltransferase] S-succinyldihydrolipoyllysine (R02570, EC 2.3.1.61). Catalysed by 2-oxoglutarate dehydrogenase E2 component (dihydrolipoamide succinyltransferase): odhB (V6W81_08325).
(3) Enzyme N6-(dihydrolipoyl)lysine => Enzyme N6-(lipoyl)lysine. Enzyme N6-(dihydrolipoyl)lysine + NAD+ <=> Enzyme N6-(lipoyl)lysine + NADH + H+ (R07618, EC 1.8.1.4). Catalysed by dihydrolipoyl dehydrogenase: lpdA (V6W81_15200), lpdA (V6W81_17260), lpdA (V6W81_18950).
(4) Succinyl-CoA <=> Succinate. ATP + Succinate + CoA <=> ADP + Orthophosphate + Succinyl-CoA (R00405, EC 6.2.1.5). Catalysed by succinyl-CoA synthetase alpha subunit: sucD (V6W81_11010); succinyl-CoA synthetase beta subunit: sucC (V6W81_11005).
(5) Succinate <=> Fumarate. Quinone + Succinate <=> Hydroquinone + Fumarate (R02164, EC 1.3.5.1). Catalysed by succinate dehydrogenase flavoprotein subunit: sdhA (V6W81_23615); succinate dehydrogenase iron-sulfur subunit: sdhB (V6W81_23610); succinate dehydrogenase cytochrome b subunit: V6W81_23620.
(6) Fumarate <=> (S)-Malate. (S)-Malate <=> Fumarate + H2O (R01082, EC 4.2.1.2). Catalysed by fumarate hydratase, class II: fumC (V6W81_14415).
(7) (S)-Malate <=> Oxaloacetate. (S)-Malate + NAD+ <=> Oxaloacetate + NADH + H+ (R00342, EC 1.1.1.37). Catalysed by malate dehydrogenase: mdh (V6W81_09630).

Citrate cycle, first carbon oxidation, oxaloacetate => 2-oxoglutarate (module M00010, complete in this genome):
(1) Oxaloacetate + Acetyl-CoA <=> Citrate. Citrate + CoA <=> Acetyl-CoA + H2O + Oxaloacetate (R00351, EC 2.3.3.5). Catalysed by 2-methylcitrate synthase: citZ (V6W81_09620).
(2) Citrate => Isocitrate. Citrate <=> cis-Aconitate + H2O (R01325, EC 4.2.1.3). Catalysed by aconitate hydratase A / 2-methylisocitrate dehydratase: acnA (V6W81_03375). Then: Isocitrate <=> cis-Aconitate + H2O (R01900, EC 4.2.1.3). Catalysed by aconitate hydratase A / 2-methylisocitrate dehydratase: acnA. Alternatively: Citrate <=> Isocitrate (R01324, EC 4.2.1.3). Catalysed by aconitate hydratase A / 2-methylisocitrate dehydratase: acnA.
(3) Isocitrate => 2-Oxoglutarate. Isocitrate + NADP+ <=> Oxalosuccinate + NADPH + H+ (R01899, EC 1.1.1.42). Catalysed by isocitrate dehydrogenase: icd (V6W81_09625). Then: Oxalosuccinate <=> 2-Oxoglutarate + CO2 (R00268, EC 1.1.1.42). Catalysed by isocitrate dehydrogenase: icd. Alternatively: Isocitrate + NADP+ <=> 2-Oxoglutarate + CO2 + NADPH + H+ (R00267, EC 1.1.1.42). Catalysed by isocitrate dehydrogenase: icd.

Cysteine biosynthesis, serine => cysteine (module M00021, complete in this genome):
(1) L-Serine => O-Acetyl-L-serine. L-Serine + Acetyl-CoA <=> O-Acetyl-L-serine + CoA (R00586, EC 2.3.1.30). Catalysed by serine O-acetyltransferase: cysE (V6W81_25750).
(2) O-Acetyl-L-serine + Hydrogen sulfide => L-Cysteine. O-Acetyl-L-serine + Hydrogen sulfide <=> L-Cysteine + Acetate (R00897, EC 2.5.1.47). Catalysed by cysteine synthase: cysK (V6W81_00335), cysK (V6W81_19365).

Pentose phosphate pathway (Pentose phosphate cycle) (module M00004, partly present):
(1) beta-D-Glucose 6-phosphate => D-Glucono-1,5-lactone 6-phosphate. Reaction R02736 (zwf), as in step 1 of module M00006. Alternatively: Reaction R10907 (zwf), as in step 1 of module M00006.
(2) D-Glucono-1,5-lactone 6-phosphate => 6-Phospho-D-gluconate. Reaction R02035 (V6W81_12240), as in step 2 of module M00006.
(3) 6-Phospho-D-gluconate => D-Ribulose 5-phosphate. Reaction R01528 (gndA, gnd), as in step 3 of module M00006. Alternatively: Reaction R10221 (gndA, gnd), as in step 3 of module M00006.
(4) D-Ribulose 5-phosphate <=> D-Xylulose 5-phosphate. Reaction R01529.
(5) From the product of step 3: D-Ribulose 5-phosphate <=> D-Ribose 5-phosphate. D-Ribose 5-phosphate <=> D-Ribulose 5-phosphate (R01056, EC 5.3.1.6). Catalysed by ribose 5-phosphate isomerase A: rpiA (V6W81_10620).
(6) D-Ribose 5-phosphate + D-Xylulose 5-phosphate <=> Sedoheptulose 7-phosphate + D-Glyceraldehyde 3-phosphate. Reaction R01641.
(7) Sedoheptulose 7-phosphate + D-Glyceraldehyde 3-phosphate <=> D-Erythrose 4-phosphate + D-Fructose 6-phosphate (R08575, EC 2.2.1.2). Catalysed by transaldolase: fsa (V6W81_17755).
(8) D-Erythrose 4-phosphate + D-Xylulose 5-phosphate <=> D-Fructose 6-phosphate + D-Glyceraldehyde 3-phosphate. Reaction R01067.
(9) D-Fructose 6-phosphate <=> alpha-D-Glucose 6-phosphate. Reaction R13199.
(10) alpha-D-Glucose 6-phosphate => beta-D-Glucose 6-phosphate. Reaction R02739.

Reductive pentose phosphate cycle (Calvin cycle) (module M00165, partly present):
(1) CO2 + D-Ribulose 1,5-bisphosphate => 3-Phospho-D-glycerate. Reaction R00024.
(2) 3-Phospho-D-glycerate <=> 3-Phospho-D-glyceroyl phosphate. Reaction R01512.
(3) 3-Phospho-D-glyceroyl phosphate <=> D-Glyceraldehyde 3-phosphate. Reaction R01061 (gap), as in step 6 of module M00001.
(4) D-Glyceraldehyde 3-phosphate <=> Glycerone phosphate. Reaction R01015 (tpiA), as in step 5 of module M00001.
(5) D-Glyceraldehyde 3-phosphate + Glycerone phosphate <=> D-Fructose 1,6-bisphosphate. Reaction R01068 (fba), as in step 4 of module M00001.
(6) D-Fructose 1,6-bisphosphate => D-Fructose 6-phosphate. D-Fructose 1,6-bisphosphate + H2O <=> D-Fructose 6-phosphate + Orthophosphate (R00762, EC 3.1.3.11). Catalysed by fructose-1,6-bisphosphatase II: glpX (V6W81_14480).
(7) D-Fructose 6-phosphate + D-Glyceraldehyde 3-phosphate <=> D-Erythrose 4-phosphate + D-Xylulose 5-phosphate. Reaction R01067.
(8) D-Erythrose 4-phosphate + Glycerone phosphate => Sedoheptulose 1,7-bisphosphate. Sedoheptulose 1,7-bisphosphate <=> Glycerone phosphate + D-Erythrose 4-phosphate (R01829, EC 4.1.2.13). Catalysed by fructose-bisphosphate aldolase, class II: fba.
(9) From the product of step 7: D-Erythrose 4-phosphate + D-Fructose 6-phosphate <=> Sedoheptulose 7-phosphate + D-Glyceraldehyde 3-phosphate. Reaction R08575 (fsa), as in step 7 of module M00004.
(10) From the product of step 8: Sedoheptulose 1,7-bisphosphate => Sedoheptulose 7-phosphate. Reaction R01845.
(11) Sedoheptulose 7-phosphate + D-Glyceraldehyde 3-phosphate <=> D-Ribose 5-phosphate + D-Xylulose 5-phosphate. Reaction R01641.
(12) D-Ribose 5-phosphate <=> D-Ribulose 5-phosphate. Reaction R01056 (rpiA), as in step 5 of module M00004.
(13) From the product of step 11: D-Xylulose 5-phosphate <=> D-Ribulose 5-phosphate. Reaction R01529.
(14) D-Ribulose 5-phosphate => D-Ribulose 1,5-bisphosphate. Reaction R01523.

Glycine cleavage system (module M00621, partly present):
(1) Glycine + Lipoylprotein <=> [Protein]-S8-aminomethyldihydrolipoyllysine + CO2 (R03425, EC 1.4.4.2). Catalysed by glycine cleavage system P protein (glycine dehydrogenase) subunit 1: gcvPA (V6W81_22305).
(2) [Protein]-S8-aminomethyldihydrolipoyllysine + Tetrahydrofolate <=> Dihydrolipoylprotein + 5,10-Methylenetetrahydrofolate + Ammonia (R04125, EC 2.1.2.10). Catalysed by glycine cleavage system T protein (aminomethyltransferase): gcvT (V6W81_22300).
(3) Dihydrolipoylprotein => Lipoylprotein. Dihydrolipoylprotein + NAD+ <=> Lipoylprotein + NADH + H+ (R03815, EC 1.8.1.4). Catalysed by dihydrolipoyl dehydrogenase: lpdA.
(4) From the substrate of step 2: Glycine + Tetrahydrofolate => Ammonia + 5,10-Methylenetetrahydrofolate. Glycine + Tetrahydrofolate + NAD+ <=> 5,10-Methylenetetrahydrofolate + Ammonia + CO2 + NADH + H+ (R01221, EC 1.4.1.27). Catalysed by glycine cleavage system P protein (glycine dehydrogenase) subunit 1: gcvPA; dihydrolipoyl dehydrogenase: lpdA; glycine cleavage system T protein (aminomethyltransferase): gcvT; glycine cleavage system H protein: gcvH (V6W81_22295).

Serine biosynthesis, glycerate-3P => serine (module M00020, partly present):
(1) 3-Phospho-D-glycerate => 3-Phosphonooxypyruvate. 3-Phospho-D-glycerate + NAD+ <=> 3-Phosphonooxypyruvate + NADH + H+ (R01513, EC 1.1.1.95). Catalysed by D-3-phosphoglycerate dehydrogenase / 2-oxoglutarate reductase: serA (V6W81_18715).
(2) 3-Phosphonooxypyruvate => O-Phospho-L-serine. O-Phospho-L-serine + 2-Oxoglutarate <=> 3-Phosphonooxypyruvate + L-Glutamate (R04173, EC 2.6.1.52). Catalysed by phosphoserine aminotransferase: serC (V6W81_08770).
(3) O-Phospho-L-serine => L-Serine. Reaction R00582.

Further reactions:
  Acetyl-CoA => Malonyl-CoA. ATP + Acetyl-CoA + HCO3- <=> ADP + Orthophosphate + Malonyl-CoA (R00742, EC 6.4.1.2). Catalysed by acetyl-CoA carboxylase, biotin carboxylase subunit: accC (V6W81_19080); acetyl-CoA carboxylase carboxyl transferase subunit beta: accD (V6W81_09590); acetyl-CoA carboxylase biotin carboxyl carrier protein: accB (V6W81_19085).
  Phosphoenolpyruvate => Oxaloacetate. Orthophosphate + Oxaloacetate <=> H2O + Phosphoenolpyruvate + CO2 (R00345, EC 4.1.1.31). Catalysed by phosphoenolpyruvate carboxylase: ppc (V6W81_25340).
  Glycine => L-Serine. 5,10-Methylenetetrahydrofolate + Glycine + H2O <=> Tetrahydrofolate + L-Serine (R00945, EC 2.1.2.1). Catalysed by glycine hydroxymethyltransferase: glyA (V6W81_26430).
  10-Formyltetrahydrofolate => 5,10-Methenyltetrahydrofolate. 5,10-Methenyltetrahydrofolate + H2O <=> 10-Formyltetrahydrofolate + H+ (R01655, EC 3.5.4.9). Catalysed by methylenetetrahydrofolate dehydrogenase (NADP+) / methenyltetrahydrofolate cyclohydrolase: folD (V6W81_19055).
  5,10-Methenyltetrahydrofolate => 5,10-Methylenetetrahydrofolate. 5,10-Methylenetetrahydrofolate + NADP+ <=> 5,10-Methenyltetrahydrofolate + NADPH (R01220, EC 1.5.1.5). Catalysed by methylenetetrahydrofolate dehydrogenase (NADP+) / methenyltetrahydrofolate cyclohydrolase: folD.
  (Z)-But-2-ene-1,2,3-tricarboxylate <=> (2S,3R)-3-Hydroxybutane-1,2,3-tricarboxylate. (2S,3R)-3-Hydroxybutane-1,2,3-tricarboxylate <=> (Z)-But-2-ene-1,2,3-tricarboxylate + H2O (R04425, EC 4.2.1.99). Catalysed by aconitate hydratase A / 2-methylisocitrate dehydratase: acnA.
  Pyruvate => Acetyl-CoA. Pyruvate + CoA + NAD+ <=> Acetyl-CoA + CO2 + NADH + H+ (R00209, EC 1.2.1.104). Catalysed by pyruvate dehydrogenase E1 component subunit alpha: pdhA (V6W81_17275); dihydrolipoyl dehydrogenase: lpdA.
  Crotonoyl-CoA => Butanoyl-CoA. Butanoyl-CoA + NAD+ <=> Crotonoyl-CoA + NADH + H+ (R01171, EC 1.3.1.44). Catalysed by enoyl-[acyl-carrier protein] reductase / trans-2-enoyl-CoA reductase (NAD+): fabV (V6W81_22160).
  2-Oxoglutarate => Succinyl-CoA. 2-Oxoglutarate + CoA + NAD+ <=> Succinyl-CoA + CO2 + NADH + H+ (R08549, EC 1.2.1.105). Catalysed by dihydrolipoyl dehydrogenase: lpdA; 2-oxoglutarate dehydrogenase E2 component (dihydrolipoamide succinyltransferase): odhB.
  L-Serine => Ammonia + Pyruvate. L-Serine <=> Pyruvate + Ammonia (R00220, EC 4.3.1.19). Catalysed by threonine dehydratase: ilvA (V6W81_03790).
  D-Gluconic acid => 6-Phospho-D-gluconate. ATP + D-Gluconic acid <=> ADP + 6-Phospho-D-gluconate (R01737, EC 2.7.1.12). Catalysed by gluconokinase: gntK (V6W81_27480), gntK (V6W81_29140).

Modules complete in this genome:
  Cysteine biosynthesis, serine => cysteine (M00021)
  Formaldehyde assimilation, ribulose monophosphate pathway (M00345)
  Citrate cycle, first carbon oxidation, oxaloacetate => 2-oxoglutarate (M00010)
  Citrate cycle, second carbon oxidation, 2-oxoglutarate => oxaloacetate (M00011)
  Glycolysis, core module involving three-carbon compounds (M00002)
  Pentose phosphate pathway, oxidative phase, glucose-6P => ribulose-5P (M00006)
  Glycolysis (Embden-Meyerhof pathway), glucose => pyruvate (M00001)
  Pentose phosphate pathway, non-oxidative phase, fructose-6P => ribose-5P (M00007)
  Pentose phosphate pathway, archaea, fructose-6P => ribose-5P (M00580)
  CAM (Crassulacean acid metabolism), dark (M00168)
